Pantothenate and CoA biosynthesis in Ruminococcus sp. CAG:177
Subsystem of 1262952.0 (lanl/friendlyNets), a genome-scale metabolic model of Ruminococcus sp. CAG:177. It holds 6 reactions and 3 genes.
The model file names no subsystems; reactions are grouped by the subsystem or pathway that their identifiers have in BiGG, VMH, KEGG or MetaCyc, so a group may be only a fragment of its pathway.

- PAN + ATP → 4-phosphopantothenate + ADP + H+ in the cytosol. ATP:pantothenate 4'-phosphotransferase (EC 2.7.1.33), encoded by CDB42495.1.
- N-Pantothenoylcysteine + ATP → (R)-4'-Phosphopantothenoyl-L-cysteine + ADP + H+ in the cytosol. ATP:pantothenate 4'-phosphotransferase (EC 2.7.1.33), encoded by CDB42495.1.
- Pantoate + NADP ⇌ 2-Dehydropantoate + NADPH + H+ in the cytosol. (R)-Pantoate:NADP+ 2-oxidoreductase (EC 1.1.1.169), encoded by CDB42009.1.
- Pantetheine + ATP → ADP + H+ + Phosphopantetheine in the cytosol. ATP:pantothenate 4'-phosphotransferase (EC 2.7.1.33, 2.7.1.34), encoded by CDB42495.1.
- Phosphopantetheine + ATP → Dephospho-CoA + PPi in the cytosol. ATP:pantetheine-4'-phosphate adenylyltransferase (EC 2.7.7.3), encoded by CDB42921.1.
- CoA + apo-ACP → Adenosine 3-5-bisphosphate + ACP in the cytosol. CoA:apo-[acyl-carrier-protein] pantetheinephosphotransferase (EC 2.7.8.-, 2.7.8.7), no gene assigned.